# Metabolic pathways - Leptopilina boulardi (part 1 of 9)
KEGG pathway lbd01100
Organism: Leptopilina boulardi (Eukaryotes > Animals > Insects > Hymenoptera)
The steps and any description are KEGG's general ones. This genome's genes are matched to them by orthology.
Only part of this genome's gene assignments is listed here.
Class: Pathway map

## Fatty acid biosynthesis, elongation (module M00083, complete in this genome)
Step 1: Acetyl-[acyl-carrier protein] + Malonyl-[acyl-carrier protein] <=> Acetoacetyl-[acp]. Acetyl-[acyl-carrier protein] + Malonyl-[acyl-carrier protein] <=> Acetoacetyl-[acp] + CO2 + Acyl-carrier protein (R04355, EC 2.3.1.179, 2.3.1.85). Catalysed by fatty acid synthase, animal type: 127280811, 127288944, FASN1 (127290231); 3-oxoacyl-[acyl-carrier-protein] synthase II: 127290148.
Step 2: Acetoacetyl-[acp] <=> (3R)-3-Hydroxybutanoyl-[acyl-carrier protein]. (3R)-3-Hydroxybutanoyl-[acyl-carrier protein] + NADP+ <=> Acetoacetyl-[acp] + NADPH + H+ (R04533, EC 2.3.1.85). Catalysed by fatty acid synthase, animal type: 127280811, 127288944, FASN1.
Step 3: (3R)-3-Hydroxybutanoyl-[acyl-carrier protein] <=> But-2-enoyl-[acyl-carrier protein]. (3R)-3-Hydroxybutanoyl-[acyl-carrier protein] <=> But-2-enoyl-[acyl-carrier protein] + H2O (R04428, EC 2.3.1.85). Catalysed by fatty acid synthase, animal type: 127280811, 127288944, FASN1.
Step 4: But-2-enoyl-[acyl-carrier protein] <=> Butyryl-[acp]. Butyryl-[acp] + NADP+ <=> But-2-enoyl-[acyl-carrier protein] + NADPH + H+ (R04430, EC 2.3.1.85, 1.3.1.-). Catalysed by fatty acid synthase, animal type: 127280811, 127288944, FASN1; mitochondrial enoyl-[acyl-carrier protein] reductase / trans-2-enoyl-CoA reductase: 127284182.
Step 5: Butyryl-[acp] + Malonyl-[acyl-carrier protein] <=> 3-Oxohexanoyl-[acp]. Butyryl-[acp] + Malonyl-[acyl-carrier protein] <=> 3-Oxohexanoyl-[acp] + CO2 + Acyl-carrier protein (R04952, EC 2.3.1.179, 2.3.1.85). Catalysed by fatty acid synthase, animal type: 127280811, 127288944, FASN1; 3-oxoacyl-[acyl-carrier-protein] synthase II: 127290148.
Step 6: 3-Oxohexanoyl-[acp] <=> (3R)-3-Hydroxyhexanoyl-[acyl-carrier protein]. (3R)-3-Hydroxyhexanoyl-[acyl-carrier protein] + NADP+ <=> 3-Oxohexanoyl-[acp] + NADPH + H+ (R04953, EC 2.3.1.85). Catalysed by fatty acid synthase, animal type: 127280811, 127288944, FASN1.
Step 7: (3R)-3-Hydroxyhexanoyl-[acyl-carrier protein] <=> trans-Hex-2-enoyl-[acp]. (3R)-3-Hydroxyhexanoyl-[acyl-carrier protein] <=> trans-Hex-2-enoyl-[acp] + H2O (R04954, EC 2.3.1.85). Catalysed by fatty acid synthase, animal type: 127280811, 127288944, FASN1.
Step 8: trans-Hex-2-enoyl-[acp] <=> Hexanoyl-[acp]. Hexanoyl-[acp] + NADP+ <=> trans-Hex-2-enoyl-[acp] + NADPH + H+ (R04956, EC 2.3.1.85, 1.3.1.-). Catalysed by fatty acid synthase, animal type: 127280811, 127288944, FASN1; mitochondrial enoyl-[acyl-carrier protein] reductase / trans-2-enoyl-CoA reductase: 127284182.
Step 9: Hexanoyl-[acp] + Malonyl-[acyl-carrier protein] <=> 3-Oxooctanoyl-[acp]. Hexanoyl-[acp] + Malonyl-[acyl-carrier protein] <=> 3-Oxooctanoyl-[acp] + CO2 + Acyl-carrier protein (R04957, EC 2.3.1.179, 2.3.1.85). Catalysed by fatty acid synthase, animal type: 127280811, 127288944, FASN1; 3-oxoacyl-[acyl-carrier-protein] synthase II: 127290148.
Step 10: 3-Oxooctanoyl-[acp] <=> (3R)-3-Hydroxyoctanoyl-[acyl-carrier protein]. (3R)-3-Hydroxyoctanoyl-[acyl-carrier protein] + NADP+ <=> 3-Oxooctanoyl-[acp] + NADPH + H+ (R04536, EC 2.3.1.85). Catalysed by fatty acid synthase, animal type: 127280811, 127288944, FASN1.
Step 11: (3R)-3-Hydroxyoctanoyl-[acyl-carrier protein] <=> trans-Oct-2-enoyl-[acp]. (3R)-3-Hydroxyoctanoyl-[acyl-carrier protein] <=> trans-Oct-2-enoyl-[acp] + H2O (R04537, EC 2.3.1.85). Catalysed by fatty acid synthase, animal type: 127280811, 127288944, FASN1.
Step 12: trans-Oct-2-enoyl-[acp] <=> Octanoyl-[acp]. Octanoyl-[acp] + NADP+ <=> trans-Oct-2-enoyl-[acp] + NADPH + H+ (R04959, EC 2.3.1.85, 1.3.1.-). Catalysed by fatty acid synthase, animal type: 127280811, 127288944, FASN1; mitochondrial enoyl-[acyl-carrier protein] reductase / trans-2-enoyl-CoA reductase: 127284182.
Step 13: Octanoyl-[acp] + Malonyl-[acyl-carrier protein] <=> 3-Oxodecanoyl-[acp]. Octanoyl-[acp] + Malonyl-[acyl-carrier protein] <=> 3-Oxodecanoyl-[acp] + CO2 + Acyl-carrier protein (R04960, EC 2.3.1.179, 2.3.1.85). Catalysed by fatty acid synthase, animal type: 127280811, 127288944, FASN1; 3-oxoacyl-[acyl-carrier-protein] synthase II: 127290148.
Step 14: 3-Oxodecanoyl-[acp] <=> (3R)-3-Hydroxydecanoyl-[acyl-carrier protein]. (3R)-3-Hydroxydecanoyl-[acyl-carrier protein] + NADP+ <=> 3-Oxodecanoyl-[acp] + NADPH (R04534, EC 2.3.1.85). Catalysed by fatty acid synthase, animal type: 127280811, 127288944, FASN1.
Step 15: (3R)-3-Hydroxydecanoyl-[acyl-carrier protein] <=> trans-Dec-2-enoyl-[acp]. (3R)-3-Hydroxydecanoyl-[acyl-carrier protein] <=> trans-Dec-2-enoyl-[acp] + H2O (R04535, EC 2.3.1.85). Catalysed by fatty acid synthase, animal type: 127280811, 127288944, FASN1.
Step 16: trans-Dec-2-enoyl-[acp] <=> Decanoyl-[acp]. Decanoyl-[acp] + NADP+ <=> trans-Dec-2-enoyl-[acp] + NADPH + H+ (R04962, EC 2.3.1.85, 1.3.1.-). Catalysed by fatty acid synthase, animal type: 127280811, 127288944, FASN1; mitochondrial enoyl-[acyl-carrier protein] reductase / trans-2-enoyl-CoA reductase: 127284182.
Step 17: Decanoyl-[acp] + Malonyl-[acyl-carrier protein] <=> 3-Oxododecanoyl-[acp]. Decanoyl-[acp] + Malonyl-[acyl-carrier protein] <=> 3-Oxododecanoyl-[acp] + CO2 + Acyl-carrier protein (R04963, EC 2.3.1.179, 2.3.1.85). Catalysed by fatty acid synthase, animal type: 127280811, 127288944, FASN1; 3-oxoacyl-[acyl-carrier-protein] synthase II: 127290148.
Step 18: 3-Oxododecanoyl-[acp] <=> (3R)-3-Hydroxydodecanoyl-[acyl-carrier protein]. (3R)-3-Hydroxydodecanoyl-[acyl-carrier protein] + NADP+ <=> 3-Oxododecanoyl-[acp] + NADPH + H+ (R04964, EC 2.3.1.85). Catalysed by fatty acid synthase, animal type: 127280811, 127288944, FASN1.
Step 19: (3R)-3-Hydroxydodecanoyl-[acyl-carrier protein] <=> trans-Dodec-2-enoyl-[acp]. (3R)-3-Hydroxydodecanoyl-[acyl-carrier protein] <=> trans-Dodec-2-enoyl-[acp] + H2O (R04965, EC 2.3.1.85). Catalysed by fatty acid synthase, animal type: 127280811, 127288944, FASN1.
Step 20: trans-Dodec-2-enoyl-[acp] <=> Dodecanoyl-[acyl-carrier protein]. Dodecanoyl-[acyl-carrier protein] + NADP+ <=> trans-Dodec-2-enoyl-[acp] + NADPH + H+ (R04725, EC 2.3.1.85, 1.3.1.-). Catalysed by fatty acid synthase, animal type: 127280811, 127288944, FASN1; mitochondrial enoyl-[acyl-carrier protein] reductase / trans-2-enoyl-CoA reductase: 127284182.
Step 21: Dodecanoyl-[acyl-carrier protein] + Malonyl-[acyl-carrier protein] <=> 3-Oxotetradecanoyl-[acp]. Dodecanoyl-[acyl-carrier protein] + Malonyl-[acyl-carrier protein] <=> 3-Oxotetradecanoyl-[acp] + CO2 + Acyl-carrier protein (R04726, EC 2.3.1.179, 2.3.1.85). Catalysed by fatty acid synthase, animal type: 127280811, 127288944, FASN1; 3-oxoacyl-[acyl-carrier-protein] synthase II: 127290148.
Step 22: 3-Oxotetradecanoyl-[acp] <=> (3R)-3-Hydroxytetradecanoyl-[acyl-carrier protein]. (3R)-3-Hydroxytetradecanoyl-[acyl-carrier protein] + NADP+ <=> 3-Oxotetradecanoyl-[acp] + NADPH + H+ (R04566, EC 2.3.1.85). Catalysed by fatty acid synthase, animal type: 127280811, 127288944, FASN1.
Step 23: (3R)-3-Hydroxytetradecanoyl-[acyl-carrier protein] <=> trans-Tetradec-2-enoyl-[acp]. (3R)-3-Hydroxytetradecanoyl-[acyl-carrier protein] <=> trans-Tetradec-2-enoyl-[acp] + H2O (R04568, EC 2.3.1.85). Catalysed by fatty acid synthase, animal type: 127280811, 127288944, FASN1.
Step 24: trans-Tetradec-2-enoyl-[acp] <=> Tetradecanoyl-[acp]. Tetradecanoyl-[acp] + NADP+ <=> trans-Tetradec-2-enoyl-[acp] + NADPH + H+ (R04967, EC 2.3.1.85, 1.3.1.-). Catalysed by fatty acid synthase, animal type: 127280811, 127288944, FASN1; mitochondrial enoyl-[acyl-carrier protein] reductase / trans-2-enoyl-CoA reductase: 127284182.
Step 25: Tetradecanoyl-[acp] + Malonyl-[acyl-carrier protein] <=> 3-Oxohexadecanoyl-[acp]. Tetradecanoyl-[acp] + Malonyl-[acyl-carrier protein] <=> 3-Oxohexadecanoyl-[acp] + CO2 + Acyl-carrier protein (R04968, EC 2.3.1.179, 2.3.1.85). Catalysed by fatty acid synthase, animal type: 127280811, 127288944, FASN1; 3-oxoacyl-[acyl-carrier-protein] synthase II: 127290148.
Step 26: 3-Oxohexadecanoyl-[acp] <=> (3R)-3-Hydroxypalmitoyl-[acyl-carrier protein]. (3R)-3-Hydroxypalmitoyl-[acyl-carrier protein] + NADP+ <=> 3-Oxohexadecanoyl-[acp] + NADPH + H+ (R04543, EC 2.3.1.85). Catalysed by fatty acid synthase, animal type: 127280811, 127288944, FASN1.
Step 27: (3R)-3-Hydroxypalmitoyl-[acyl-carrier protein] <=> trans-Hexadec-2-enoyl-[acp]. (3R)-3-Hydroxypalmitoyl-[acyl-carrier protein] <=> trans-Hexadec-2-enoyl-[acp] + H2O (R04544, EC 2.3.1.85). Catalysed by fatty acid synthase, animal type: 127280811, 127288944, FASN1.
Step 28: trans-Hexadec-2-enoyl-[acp] <=> Hexadecanoyl-[acp]. Hexadecanoyl-[acp] + NADP+ <=> trans-Hexadec-2-enoyl-[acp] + NADPH + H+ (R04970, EC 2.3.1.85, 1.3.1.-). Catalysed by fatty acid synthase, animal type: 127280811, 127288944, FASN1; mitochondrial enoyl-[acyl-carrier protein] reductase / trans-2-enoyl-CoA reductase: 127284182.

## beta-Oxidation (module M00087, complete in this genome)
Step 1: Palmitoyl-CoA <=> trans-Hexadec-2-enoyl-CoA. Palmitoyl-CoA + FAD <=> trans-Hexadec-2-enoyl-CoA + FADH2 (R01279, EC 1.3.3.6, 1.3.8.7, 1.3.8.9). Catalysed by acyl-CoA oxidase: 127287327; acyl-CoA dehydrogenase: Mcad (127282872); very long chain acyl-CoA dehydrogenase: Acadvl (127286425).
Step 2: trans-Hexadec-2-enoyl-CoA <=> (S)-3-Hydroxyhexadecanoyl-CoA. (S)-3-Hydroxyhexadecanoyl-CoA <=> trans-Hexadec-2-enoyl-CoA + H2O (R04738, EC 4.2.1.17). Catalysed by enoyl-CoA hydratase: Echs1 (127285767); enoyl-CoA hydratase / long-chain 3-hydroxyacyl-CoA dehydrogenase: Mtpalpha (127283650).
Step 3: (S)-3-Hydroxyhexadecanoyl-CoA <=> 3-Oxopalmitoyl-CoA. (S)-3-Hydroxyhexadecanoyl-CoA + NAD+ <=> 3-Oxopalmitoyl-CoA + NADH + H+ (R04737, EC 1.1.1.211). Catalysed by enoyl-CoA hydratase / long-chain 3-hydroxyacyl-CoA dehydrogenase: Mtpalpha.
Step 4: 3-Oxopalmitoyl-CoA <=> Tetradecanoyl-CoA + Acetyl-CoA. Tetradecanoyl-CoA + Acetyl-CoA <=> CoA + 3-Oxopalmitoyl-CoA (R03991, EC 2.3.1.16). Catalysed by acetyl-CoA acyltransferase 2: yip2 (127282524); acetyl-CoA acyltransferase: Mtpbeta (127276868).
Step 5: Tetradecanoyl-CoA <=> trans-Tetradec-2-enoyl-CoA. Tetradecanoyl-CoA + FAD <=> trans-Tetradec-2-enoyl-CoA + FADH2 (R03990, EC 1.3.3.6, 1.3.8.7, 1.3.8.9). Catalysed by acyl-CoA oxidase: 127287327; acyl-CoA dehydrogenase: Mcad; very long chain acyl-CoA dehydrogenase: Acadvl.
Step 6: trans-Tetradec-2-enoyl-CoA <=> (S)-3-Hydroxytetradecanoyl-CoA. (S)-3-Hydroxytetradecanoyl-CoA <=> trans-Tetradec-2-enoyl-CoA + H2O (R04740, EC 4.2.1.17). Catalysed by enoyl-CoA hydratase: Echs1; enoyl-CoA hydratase / long-chain 3-hydroxyacyl-CoA dehydrogenase: Mtpalpha.
Step 7: (S)-3-Hydroxytetradecanoyl-CoA <=> 3-Oxotetradecanoyl-CoA. (S)-3-Hydroxytetradecanoyl-CoA + NAD+ <=> 3-Oxotetradecanoyl-CoA + NADH (R04739, EC 1.1.1.211). Catalysed by enoyl-CoA hydratase / long-chain 3-hydroxyacyl-CoA dehydrogenase: Mtpalpha.
Step 8: 3-Oxotetradecanoyl-CoA <=> Lauroyl-CoA + Acetyl-CoA. Lauroyl-CoA + Acetyl-CoA <=> CoA + 3-Oxotetradecanoyl-CoA (R03858, EC 2.3.1.16). Catalysed by acetyl-CoA acyltransferase 2: yip2; acetyl-CoA acyltransferase: Mtpbeta.
Step 9: Lauroyl-CoA <=> 2-trans-Dodecenoyl-CoA. Lauroyl-CoA + FAD <=> 2-trans-Dodecenoyl-CoA + FADH2 (R03857, EC 1.3.3.6, 1.3.8.7). Catalysed by acyl-CoA oxidase: 127287327; acyl-CoA dehydrogenase: Mcad.
Step 10: 2-trans-Dodecenoyl-CoA <=> (S)-3-Hydroxydodecanoyl-CoA. (S)-3-Hydroxydodecanoyl-CoA <=> 2-trans-Dodecenoyl-CoA + H2O (R04170, EC 4.2.1.17). Catalysed by enoyl-CoA hydratase: Echs1; enoyl-CoA hydratase / long-chain 3-hydroxyacyl-CoA dehydrogenase: Mtpalpha.
Step 11: (S)-3-Hydroxydodecanoyl-CoA <=> 3-Oxododecanoyl-CoA. (S)-3-Hydroxydodecanoyl-CoA + NAD+ <=> 3-Oxododecanoyl-CoA + NADH + H+ (R04741, EC 1.1.1.211). Catalysed by enoyl-CoA hydratase / long-chain 3-hydroxyacyl-CoA dehydrogenase: Mtpalpha.
Step 12: 3-Oxododecanoyl-CoA <=> Decanoyl-CoA + Acetyl-CoA. Decanoyl-CoA + Acetyl-CoA <=> CoA + 3-Oxododecanoyl-CoA (R04742, EC 2.3.1.16). Catalysed by acetyl-CoA acyltransferase 2: yip2; acetyl-CoA acyltransferase: Mtpbeta.
Step 13: Decanoyl-CoA <=> trans-Dec-2-enoyl-CoA. Decanoyl-CoA + FAD <=> trans-Dec-2-enoyl-CoA + FADH2 (R04754, EC 1.3.3.6, 1.3.8.7). Catalysed by acyl-CoA oxidase: 127287327; acyl-CoA dehydrogenase: Mcad.
Step 14: trans-Dec-2-enoyl-CoA <=> (S)-Hydroxydecanoyl-CoA. (S)-Hydroxydecanoyl-CoA <=> trans-Dec-2-enoyl-CoA + H2O (R04744, EC 4.2.1.17). Catalysed by enoyl-CoA hydratase: Echs1; enoyl-CoA hydratase / long-chain 3-hydroxyacyl-CoA dehydrogenase: Mtpalpha.
Step 15: (S)-Hydroxydecanoyl-CoA <=> 3-Oxodecanoyl-CoA. (S)-Hydroxydecanoyl-CoA + NAD+ <=> 3-Oxodecanoyl-CoA + NADH + H+ (R04743, EC 1.1.1.211). Catalysed by enoyl-CoA hydratase / long-chain 3-hydroxyacyl-CoA dehydrogenase: Mtpalpha.
Step 16: 3-Oxodecanoyl-CoA <=> Octanoyl-CoA + Acetyl-CoA. Octanoyl-CoA + Acetyl-CoA <=> CoA + 3-Oxodecanoyl-CoA (R03778, EC 2.3.1.16). Catalysed by acetyl-CoA acyltransferase 2: yip2; acetyl-CoA acyltransferase: Mtpbeta.
Step 17: Octanoyl-CoA <=> trans-Oct-2-enoyl-CoA. Octanoyl-CoA + FAD <=> trans-Oct-2-enoyl-CoA + FADH2 (R03777, EC 1.3.3.6, 1.3.8.7). Catalysed by acyl-CoA oxidase: 127287327; acyl-CoA dehydrogenase: Mcad.
Step 18: trans-Oct-2-enoyl-CoA <=> (S)-3-Hydroxyoctanoyl-CoA. (S)-3-Hydroxyoctanoyl-CoA <=> trans-Oct-2-enoyl-CoA + H2O (R04746, EC 4.2.1.17). Catalysed by enoyl-CoA hydratase: Echs1; enoyl-CoA hydratase / long-chain 3-hydroxyacyl-CoA dehydrogenase: Mtpalpha.
Step 19: (S)-3-Hydroxyoctanoyl-CoA <=> 3-Oxooctanoyl-CoA. (S)-3-Hydroxyoctanoyl-CoA + NAD+ <=> 3-Oxooctanoyl-CoA + NADH + H+ (R04745, EC 1.1.1.211). Catalysed by enoyl-CoA hydratase / long-chain 3-hydroxyacyl-CoA dehydrogenase: Mtpalpha.
Step 20: 3-Oxooctanoyl-CoA <=> Hexanoyl-CoA + Acetyl-CoA. Hexanoyl-CoA + Acetyl-CoA <=> CoA + 3-Oxooctanoyl-CoA (R04747, EC 2.3.1.16). Catalysed by acetyl-CoA acyltransferase 2: yip2; acetyl-CoA acyltransferase: Mtpbeta.
Step 21: Hexanoyl-CoA <=> trans-Hex-2-enoyl-CoA. Hexanoyl-CoA + FAD <=> trans-Hex-2-enoyl-CoA + FADH2 (R04751, EC 1.3.3.6, 1.3.8.1, 1.3.8.5, 1.3.8.7). Catalysed by acyl-CoA oxidase: 127287327; butyryl-CoA dehydrogenase: Arc42 (127284767); acyl-CoA dehydrogenase: Mcad; short-chain 2-methylacyl-CoA dehydrogenase: 127282391.
Step 22: trans-Hex-2-enoyl-CoA <=> (S)-Hydroxyhexanoyl-CoA. (S)-Hydroxyhexanoyl-CoA <=> trans-Hex-2-enoyl-CoA + H2O (R04749, EC 4.2.1.17). Catalysed by enoyl-CoA hydratase: Echs1; enoyl-CoA hydratase / long-chain 3-hydroxyacyl-CoA dehydrogenase: Mtpalpha.
Step 23: (S)-Hydroxyhexanoyl-CoA <=> 3-Oxohexanoyl-CoA. (S)-Hydroxyhexanoyl-CoA + NAD+ <=> 3-Oxohexanoyl-CoA + NADH + H+ (R04748, EC 1.1.1.211). Catalysed by enoyl-CoA hydratase / long-chain 3-hydroxyacyl-CoA dehydrogenase: Mtpalpha.
Step 24: 3-Oxohexanoyl-CoA <=> Butanoyl-CoA + Acetyl-CoA. Acetyl-CoA + Butanoyl-CoA <=> CoA + 3-Oxohexanoyl-CoA (R01177, EC 2.3.1.16, 2.3.1.9). Catalysed by acetyl-CoA C-acetyltransferase: Acat2 (127279049), Acat1 (127289357); acetyl-CoA acyltransferase 2: yip2; acetyl-CoA acyltransferase: Mtpbeta.
Step 25: Butanoyl-CoA <=> Crotonoyl-CoA. Butanoyl-CoA + FAD <=> FADH2 + Crotonoyl-CoA (R01175, EC 1.3.3.6, 1.3.8.1, 1.3.8.7). Catalysed by acyl-CoA oxidase: 127287327; butyryl-CoA dehydrogenase: Arc42; acyl-CoA dehydrogenase: Mcad; short-chain 2-methylacyl-CoA dehydrogenase: 127282391.
Step 26: Crotonoyl-CoA <=> (S)-3-Hydroxybutanoyl-CoA. (S)-3-Hydroxybutanoyl-CoA <=> Crotonoyl-CoA + H2O (R03026, EC 4.2.1.17). Catalysed by enoyl-CoA hydratase: Echs1; enoyl-CoA hydratase / long-chain 3-hydroxyacyl-CoA dehydrogenase: Mtpalpha.
Step 27: (S)-3-Hydroxybutanoyl-CoA <=> Acetoacetyl-CoA. Reaction R01975.
Step 28: Acetoacetyl-CoA <=> Acetyl-CoA. 2 Acetyl-CoA <=> CoA + Acetoacetyl-CoA (R00238, EC 2.3.1.16, 2.3.1.9). Catalysed by acetyl-CoA C-acetyltransferase: Acat2, Acat1; acetyl-CoA acyltransferase 2: yip2; acetyl-CoA acyltransferase: Mtpbeta.

## Fatty acid elongation in mitochondria (module M00085, complete in this genome)
Step 1: Acyl-CoA + Acetyl-CoA => 3-Oxoacyl-CoA. Acyl-CoA + Acetyl-CoA <=> CoA + 3-Oxoacyl-CoA (R00391, EC 2.3.1.16). Catalysed by acetyl-CoA acyltransferase 2: yip2; acetyl-CoA acyltransferase: Mtpbeta.
Step 2: 3-Oxoacyl-CoA => (3S)-3-Hydroxyacyl-CoA. (3S)-3-Hydroxyacyl-CoA + NAD+ <=> 3-Oxoacyl-CoA + NADH + H+ (R01778, EC 1.1.1.211). Catalysed by enoyl-CoA hydratase / long-chain 3-hydroxyacyl-CoA dehydrogenase: Mtpalpha.
Step 3: (3S)-3-Hydroxyacyl-CoA => trans-2,3-Dehydroacyl-CoA. (3S)-3-Hydroxyacyl-CoA <=> trans-2,3-Dehydroacyl-CoA + H2O (R02685, EC 4.2.1.17). Catalysed by enoyl-CoA hydratase: Echs1; enoyl-CoA hydratase / long-chain 3-hydroxyacyl-CoA dehydrogenase: Mtpalpha.
Step 4: trans-2,3-Dehydroacyl-CoA => Acyl-CoA. Acyl-CoA + NADP+ <=> trans-2,3-Dehydroacyl-CoA + NADPH + H+ (R07162, EC 1.3.1.38). Catalysed by mitochondrial enoyl-[acyl-carrier protein] reductase / trans-2-enoyl-CoA reductase: 127284182.
Step 5: From the substrate of step 1: Butanoyl-CoA + Acetyl-CoA <=> 3-Oxohexanoyl-CoA. Reaction R01177 (Acat2, Acat1, yip2, Mtpbeta), as in step 24 of module M00087.
Step 6: 3-Oxohexanoyl-CoA <=> (S)-Hydroxyhexanoyl-CoA. Reaction R04748 (Mtpalpha), as in step 23 of module M00087.
Step 7: (S)-Hydroxyhexanoyl-CoA <=> trans-Hex-2-enoyl-CoA. Reaction R04749 (Echs1, Mtpalpha), as in step 22 of module M00087.
Step 8: trans-Hex-2-enoyl-CoA <=> Hexanoyl-CoA. trans-Hex-2-enoyl-CoA + NADPH + H+ <=> Hexanoyl-CoA + NADP+ (R06985, EC 1.3.1.38). Catalysed by mitochondrial enoyl-[acyl-carrier protein] reductase / trans-2-enoyl-CoA reductase: 127284182.
Step 9: Hexanoyl-CoA + Acetyl-CoA <=> 3-Oxooctanoyl-CoA. Reaction R04747 (yip2, Mtpbeta), as in step 20 of module M00087.
Step 10: 3-Oxooctanoyl-CoA <=> (S)-3-Hydroxyoctanoyl-CoA. Reaction R04745 (Mtpalpha), as in step 19 of module M00087.
Step 11: (S)-3-Hydroxyoctanoyl-CoA <=> trans-Oct-2-enoyl-CoA. Reaction R04746 (Echs1, Mtpalpha), as in step 18 of module M00087.
Step 12: trans-Oct-2-enoyl-CoA <=> Octanoyl-CoA. Octanoyl-CoA + NADP+ <=> trans-Oct-2-enoyl-CoA + NADPH + H+ (R03776, EC 1.3.1.38). Catalysed by mitochondrial enoyl-[acyl-carrier protein] reductase / trans-2-enoyl-CoA reductase: 127284182.
Step 13: Octanoyl-CoA + Acetyl-CoA <=> 3-Oxodecanoyl-CoA. Reaction R03778 (yip2, Mtpbeta), as in step 16 of module M00087.
Step 14: 3-Oxodecanoyl-CoA <=> (S)-Hydroxydecanoyl-CoA. Reaction R04743 (Mtpalpha), as in step 15 of module M00087.
Step 15: (S)-Hydroxydecanoyl-CoA <=> trans-Dec-2-enoyl-CoA. Reaction R04744 (Echs1, Mtpalpha), as in step 14 of module M00087.
Step 16: trans-Dec-2-enoyl-CoA <=> Decanoyl-CoA. Decanoyl-CoA + NADP+ <=> trans-Dec-2-enoyl-CoA + NADPH + H+ (R04753, EC 1.3.1.38). Catalysed by mitochondrial enoyl-[acyl-carrier protein] reductase / trans-2-enoyl-CoA reductase: 127284182.
Step 17: Decanoyl-CoA + Acetyl-CoA <=> 3-Oxododecanoyl-CoA. Reaction R04742 (yip2, Mtpbeta), as in step 12 of module M00087.
Step 18: 3-Oxododecanoyl-CoA <=> (S)-3-Hydroxydodecanoyl-CoA. Reaction R04741 (Mtpalpha), as in step 11 of module M00087.
Step 19: (S)-3-Hydroxydodecanoyl-CoA <=> 2-trans-Dodecenoyl-CoA. Reaction R04170 (Echs1, Mtpalpha), as in step 10 of module M00087.
Step 20: 2-trans-Dodecenoyl-CoA <=> Lauroyl-CoA. Lauroyl-CoA + NADP+ <=> 2-trans-Dodecenoyl-CoA + NADPH + H+ (R03856, EC 1.3.1.38). Catalysed by mitochondrial enoyl-[acyl-carrier protein] reductase / trans-2-enoyl-CoA reductase: 127284182.
Step 21: Lauroyl-CoA + Acetyl-CoA <=> 3-Oxotetradecanoyl-CoA. Reaction R03858 (yip2, Mtpbeta), as in step 8 of module M00087.
Step 22: 3-Oxotetradecanoyl-CoA <=> (S)-3-Hydroxytetradecanoyl-CoA. Reaction R04739 (Mtpalpha), as in step 7 of module M00087.
Step 23: (S)-3-Hydroxytetradecanoyl-CoA <=> trans-Tetradec-2-enoyl-CoA. Reaction R04740 (Echs1, Mtpalpha), as in step 6 of module M00087.
Step 24: trans-Tetradec-2-enoyl-CoA <=> Tetradecanoyl-CoA. Tetradecanoyl-CoA + NADP+ <=> trans-Tetradec-2-enoyl-CoA + NADPH + H+ (R03989, EC 1.3.1.38). Catalysed by mitochondrial enoyl-[acyl-carrier protein] reductase / trans-2-enoyl-CoA reductase: 127284182.
Step 25: Tetradecanoyl-CoA + Acetyl-CoA <=> 3-Oxopalmitoyl-CoA. Reaction R03991 (yip2, Mtpbeta), as in step 4 of module M00087.
Step 26: 3-Oxopalmitoyl-CoA <=> (S)-3-Hydroxyhexadecanoyl-CoA. Reaction R04737 (Mtpalpha), as in step 3 of module M00087.
Step 27: (S)-3-Hydroxyhexadecanoyl-CoA <=> trans-Hexadec-2-enoyl-CoA. Reaction R04738 (Echs1, Mtpalpha), as in step 2 of module M00087.
Step 28: trans-Hexadec-2-enoyl-CoA <=> Palmitoyl-CoA. Palmitoyl-CoA + NADP+ <=> trans-Hexadec-2-enoyl-CoA + NADPH + H+ (R01278, EC 1.3.1.38). Catalysed by mitochondrial enoyl-[acyl-carrier protein] reductase / trans-2-enoyl-CoA reductase: 127284182.

## Pentose phosphate pathway (Pentose phosphate cycle) (module M00004, complete in this genome)
Step 1: beta-D-Glucose 6-phosphate <=> D-Glucono-1,5-lactone 6-phosphate. beta-D-Glucose 6-phosphate + NADP+ <=> D-Glucono-1,5-lactone 6-phosphate + NADPH + H+ (R02736, EC 1.1.1.363, 1.1.1.49). Catalysed by glucose-6-phosphate 1-dehydrogenase: Zw (127282020). Alternatively: beta-D-Glucose 6-phosphate + NAD+ <=> D-Glucono-1,5-lactone 6-phosphate + NADH + H+ (R10907, EC 1.1.1.363). Catalysed by glucose-6-phosphate 1-dehydrogenase: Zw.
Step 2: D-Glucono-1,5-lactone 6-phosphate <=> 6-Phospho-D-gluconate. D-Glucono-1,5-lactone 6-phosphate + H2O <=> 6-Phospho-D-gluconate (R02035, EC 3.1.1.31). Catalysed by 6-phosphogluconolactonase: Pgls (127282665).
Step 3: 6-Phospho-D-gluconate <=> D-Ribulose 5-phosphate. 6-Phospho-D-gluconate + NADP+ <=> D-Ribulose 5-phosphate + CO2 + NADPH + H+ (R01528, EC 1.1.1.44). Catalysed by 6-phosphogluconate dehydrogenase: Pgd (127282826). Alternatively: 6-Phospho-D-gluconate + NAD+ <=> D-Ribulose 5-phosphate + CO2 + NADH + H+ (R10221, EC 1.1.1.343). Catalysed by 6-phosphogluconate dehydrogenase: Pgd.
Step 4: D-Ribulose 5-phosphate <=> D-Xylulose 5-phosphate (R01529, EC 5.1.3.1). Catalysed by ribulose-phosphate 3-epimerase: Rpe (127282648).
Step 5: From the product of step 3: D-Ribulose 5-phosphate <=> D-Ribose 5-phosphate. D-Ribose 5-phosphate <=> D-Ribulose 5-phosphate (R01056, EC 5.3.1.6). Catalysed by ribose 5-phosphate isomerase A: Rpi (127288565).
Step 6: D-Ribose 5-phosphate + D-Xylulose 5-phosphate <=> Sedoheptulose 7-phosphate + D-Glyceraldehyde 3-phosphate. Sedoheptulose 7-phosphate + D-Glyceraldehyde 3-phosphate <=> D-Ribose 5-phosphate + D-Xylulose 5-phosphate (R01641, EC 2.2.1.1). Catalysed by transketolase: 127285477.
Step 7: Sedoheptulose 7-phosphate + D-Glyceraldehyde 3-phosphate <=> D-Erythrose 4-phosphate + D-Fructose 6-phosphate (R08575, EC 2.2.1.2). Catalysed by transaldolase: Taldo (127281197).
Step 8: D-Erythrose 4-phosphate + D-Xylulose 5-phosphate <=> D-Fructose 6-phosphate + D-Glyceraldehyde 3-phosphate. D-Fructose 6-phosphate + D-Glyceraldehyde 3-phosphate <=> D-Erythrose 4-phosphate + D-Xylulose 5-phosphate (R01067, EC 2.2.1.1). Catalysed by transketolase: 127285477.
Step 9: D-Fructose 6-phosphate <=> alpha-D-Glucose 6-phosphate. alpha-D-Glucose 6-phosphate <=> D-Fructose 6-phosphate (R13199, EC 5.3.1.9). Catalysed by glucose-6-phosphate isomerase: Pgi (127283978).
Step 10: alpha-D-Glucose 6-phosphate <=> beta-D-Glucose 6-phosphate (R02739, EC 5.1.3.15, 5.3.1.9). Catalysed by glucose-6-phosphate 1-epimerase: 127290662; glucose-6-phosphate isomerase: Pgi.

## De novo purine biosynthesis, PRPP + glutamine => IMP (module M00048, complete in this genome)
Step 1: 5-Phospho-alpha-D-ribose 1-diphosphate + L-Glutamine <=> 5-Phosphoribosylamine. 5-Phosphoribosylamine + Diphosphate + L-Glutamate <=> L-Glutamine + 5-Phospho-alpha-D-ribose 1-diphosphate + H2O (R01072, EC 2.4.2.14). Catalysed by amidophosphoribosyltransferase: 127280065.
Step 2: 5-Phosphoribosylamine <=> 5'-Phosphoribosylglycinamide. ATP + 5-Phosphoribosylamine + Glycine <=> ADP + Orthophosphate + 5'-Phosphoribosylglycinamide (R04144, EC 6.3.4.13). Catalysed by phosphoribosylamine--glycine ligase / phosphoribosylglycinamide formyltransferase / phosphoribosylformylglycinamidine cyclo-ligase: Gart (127277476).
Step 3: 5'-Phosphoribosylglycinamide <=> 5'-Phosphoribosyl-N-formylglycinamide. 10-Formyltetrahydrofolate + 5'-Phosphoribosylglycinamide <=> Tetrahydrofolate + 5'-Phosphoribosyl-N-formylglycinamide (R04325, EC 2.1.2.2). Catalysed by phosphoribosylamine--glycine ligase / phosphoribosylglycinamide formyltransferase / phosphoribosylformylglycinamidine cyclo-ligase: Gart.
Step 4: 5'-Phosphoribosyl-N-formylglycinamide <=> 2-(Formamido)-N1-(5'-phosphoribosyl)acetamidine. ATP + 5'-Phosphoribosyl-N-formylglycinamide + L-Glutamine + H2O <=> ADP + Orthophosphate + 2-(Formamido)-N1-(5'-phosphoribosyl)acetamidine + L-Glutamate (R04463, EC 6.3.5.3). Catalysed by phosphoribosylformylglycinamidine synthase: Pfas (127278123).
Step 5: 2-(Formamido)-N1-(5'-phosphoribosyl)acetamidine <=> Aminoimidazole ribotide. ATP + 2-(Formamido)-N1-(5'-phosphoribosyl)acetamidine <=> ADP + Orthophosphate + Aminoimidazole ribotide (R04208, EC 6.3.3.1). Catalysed by phosphoribosylamine--glycine ligase / phosphoribosylglycinamide formyltransferase / phosphoribosylformylglycinamidine cyclo-ligase: Gart.
Step 6: Aminoimidazole ribotide <=> 5-Carboxyamino-1-(5-phospho-D-ribosyl)imidazole. Reaction R07404.
Step 7: 5-Carboxyamino-1-(5-phospho-D-ribosyl)imidazole <=> 1-(5-Phospho-D-ribosyl)-5-amino-4-imidazolecarboxylate. Reaction R07405.
  Alternative to steps 6-7: Aminoimidazole ribotide <=> 1-(5-Phospho-D-ribosyl)-5-amino-4-imidazolecarboxylate. 1-(5-Phospho-D-ribosyl)-5-amino-4-imidazolecarboxylate <=> Aminoimidazole ribotide + CO2 (R04209, EC 4.1.1.21). Catalysed by phosphoribosylaminoimidazole carboxylase / phosphoribosylaminoimidazole-succinocarboxamide synthase: Paics (127280069).
Step 8: 1-(5-Phospho-D-ribosyl)-5-amino-4-imidazolecarboxylate <=> 1-(5'-Phosphoribosyl)-5-amino-4-(N-succinocarboxamide)-imidazole. ATP + 1-(5-Phospho-D-ribosyl)-5-amino-4-imidazolecarboxylate + L-Aspartate <=> ADP + Orthophosphate + 1-(5'-Phosphoribosyl)-5-amino-4-(N-succinocarboxamide)-imidazole (R04591, EC 6.3.2.6). Catalysed by phosphoribosylaminoimidazole carboxylase / phosphoribosylaminoimidazole-succinocarboxamide synthase: Paics.
Step 9: 1-(5'-Phosphoribosyl)-5-amino-4-(N-succinocarboxamide)-imidazole <=> 1-(5'-Phosphoribosyl)-5-amino-4-imidazolecarboxamide. 1-(5'-Phosphoribosyl)-5-amino-4-(N-succinocarboxamide)-imidazole <=> Fumarate + 1-(5'-Phosphoribosyl)-5-amino-4-imidazolecarboxamide (R04559, EC 4.3.2.2). Catalysed by adenylosuccinate lyase: Adsl (127286872).
Step 10: 1-(5'-Phosphoribosyl)-5-amino-4-imidazolecarboxamide <=> 1-(5'-Phosphoribosyl)-5-formamido-4-imidazolecarboxamide. 10-Formyltetrahydrofolate + 1-(5'-Phosphoribosyl)-5-amino-4-imidazolecarboxamide <=> Tetrahydrofolate + 1-(5'-Phosphoribosyl)-5-formamido-4-imidazolecarboxamide (R04560, EC 2.1.2.3). Catalysed by phosphoribosylaminoimidazolecarboxamide formyltransferase / IMP cyclohydrolase: 127288085.
Step 11: 1-(5'-Phosphoribosyl)-5-formamido-4-imidazolecarboxamide <=> IMP. IMP + H2O <=> 1-(5'-Phosphoribosyl)-5-formamido-4-imidazolecarboxamide (R01127, EC 3.5.4.10). Catalysed by phosphoribosylaminoimidazolecarboxamide formyltransferase / IMP cyclohydrolase: 127288085.

## Glycolysis (Embden-Meyerhof pathway), glucose => pyruvate (module M00001, complete in this genome)
Step 1: alpha-D-Glucose <=> alpha-D-Glucose 6-phosphate. ATP + alpha-D-Glucose <=> ADP + alpha-D-Glucose 6-phosphate (R01786, EC 2.7.1.1). Catalysed by hexokinase: 127286325. Alternatively: alpha-D-Glucose + ADP <=> alpha-D-Glucose 6-phosphate + AMP (R09085, EC 2.7.1.147). Catalysed by ADP-dependent glucokinase: 127285409.
Step 2: alpha-D-Glucose 6-phosphate <=> D-Fructose 6-phosphate. Reaction R13199 (Pgi), as in step 9 of module M00004.
Step 3: D-Fructose 6-phosphate <=> D-Fructose 1,6-bisphosphate. ATP + D-Fructose 6-phosphate <=> ADP + D-Fructose 1,6-bisphosphate (R00756, EC 2.7.1.11). Catalysed by 6-phosphofructokinase 1: Pfk (127283173).
Step 4: D-Fructose 1,6-bisphosphate <=> Glycerone phosphate + D-Glyceraldehyde 3-phosphate (R01068, EC 4.1.2.13). Catalysed by fructose-bisphosphate aldolase, class I: 127280519, 127280520.
Step 5: Glycerone phosphate <=> D-Glyceraldehyde 3-phosphate. D-Glyceraldehyde 3-phosphate <=> Glycerone phosphate (R01015, EC 5.3.1.1). Catalysed by triosephosphate isomerase (TIM): Tpi (127282296).
Step 6: D-Glyceraldehyde 3-phosphate <=> 3-Phospho-D-glyceroyl phosphate. Reaction R01061 or R01063.
